2702.171 (emmamglass/Gardnerella_Pangenome): Arginine and proline metabolism
Organism: Gardnerella vaginalis
14 reactions and 11 genes.
The model file names no subsystems; reactions are grouped by the subsystem or pathway that their identifiers have in BiGG, VMH, KEGG or MetaCyc, so a group may be only a fragment of its pathway.
The model names genes by KEGG entries, such as bac:BamMC406_5161. These are probably homologs, not this organism's own genes.

- O2 + gamma-L-Glutamylputrescine + H2O → gamma-glutamyl-gamma-butyraldehyde + NH3 + H2O2 in the cytosol. rxn05124 (EC 1.4.3.-, 1.4.3.M3), encoded by bac:BamMC406_5161.
- Putrescine + Acetyl-CoA → N-Acetylputrescine + CoA + H+ in the cytosol. Acetyl-Coa:Putrescine N-Acetyltransferase (EC 2.3.1.57), encoded by vmi:AL543_00640.
- 4-Guanidinobutanamide + H2O → 4-Guanidinobutanoate + NH3 in the cytosol. 4-Guanidinobutanamide amidohydrolase (EC 3.5.1.4), encoded by lagg:B0E33_10030 or vei:Veis_0353.
- trans-4-Hydroxy-L-proline + NAD ⇌ 3-Hydroxy-L-1-pyrroline-5-carboxylate + NADH + 2 H+ in the cytosol. HPROa (EC 1.5.1.2), encoded by gva:HMPREF0424_0647.
- NADP + trans-4-Hydroxy-L-proline ⇌ NADPH + 2 H+ + 3-Hydroxy-L-1-pyrroline-5-carboxylate in the cytosol. L-hydroxyproline dehydrogenase (NADP) (EC 1.5.1.2), encoded by gva:HMPREF0424_0647.
- (2S,4R)-2-amino-4-hydroxypentanedioate + 2-Oxoglutarate ⇌ (2R)-2-hydroxy-4-oxopentanedioate + L-Glutamate in the cytosol. L-erythro-4-Hydroxyglutamate:2-oxoglutarate aminotransferase (EC 2.6.1.1, 2.6.1.23), encoded by gva:HMPREF0424_1220.
- ATP + L-Glutamate ⇌ L-Glutamyl 5-phosphate + ADP in the cytosol. ATP-L-glutamate 5-phosphotransferase (EC 2.7.2.11), encoded by gva:HMPREF0424_1221.
- NADPH + H+ + L-Glutamyl 5-phosphate → L-Glutamate5-semialdehyde + NADP + Phosphate in the cytosol. Glutamate-5-Semialdehyde Dehydrogenase, Glyoxysome (EC 1.2.1.41), encoded by gva:HMPREF0424_1018.
- H2O + L-Arginine ⇌ Ornithine + Urea in the cytosol. Canavanase (EC 3.5.3.1), no gene assigned.
- Ornithine → L-Proline + NH3 in the cytosol. L-Ornithine Ammonia-Lyase (Cyclizing; L-Proline-Forming) (EC 4.3.1.12), encoded by car:cauri_1343.
- L-Proline → H2O in the cytosol. rxn05776 (EC 3.4.11.5), encoded by rsa:RSal33209_1811.
- NADP + L-Proline ⇌ 1-Pyrroline-5-carboxylate + NADPH + 2 H+ in the cytosol. 1-pyrroline-5-carboxylate reductase (EC 1.5.1.2), encoded by gva:HMPREF0424_0647.
- NAD + L-Proline ⇌ NADH + 2 H+ + 1-Pyrroline-5-carboxylate in the cytosol. 1-pyrroline-5-carboxylate reductase (EC 1.5.1.2), encoded by gva:HMPREF0424_0647.
- L-Proline → D-Proline in the cytosol. Proline Racemase (EC 5.1.1.4), encoded by hdi:HDIA_0807.